Urea cycle in Mycobacterium abscessus 4S 0726 RB
Subsystem of AGORA2 Mycobacterium abscessus 4S 0726 RB, a genome-scale metabolic model of Mycobacterium abscessus 4S 0726 RB, version 2.01. It holds 6 reactions and 11 genes.
Reactions are grouped by the subsystem they have in other AGORA2 strains.

1. N-acetylglutamate synthase (ACGS), EC 2.3.1.1
   Acetyl-CoA + L-glutamate => N-acetyl-L-glutamate(2-) + Coenzyme A + proton  (cytoplasm)
   Genes: 1001727.3.1588_19_1.peg or 1001727.3.1588_19_1.peg or 1001727.3.2308_1.peg

2. Acetylornithine deacetylase, reversible (ACODAr), EC 3.5.1.14, 3.5.1.16
   N(2)-acetyl-L-ornithine + Water <=> Acetate + Ornithine  (cytoplasm)
   Genes: 1001727.3.1088_8.peg or 1001727.3.1530_8.peg or 1001727.3.1590_8.peg or 1001727.3.268_14.peg or 1001727.3.3287_8.peg or 1001727.3.3569_14.peg

3. ornithine carbamoyltransferase (OCBT), EC 2.1.3.3
   Carbamoyl phosphate + Ornithine <=> L-citrulline + proton + hydrogenphosphate  (cytoplasm)
   Genes: 1001727.3.1591_21.peg

4. Ornithine Decarboxylase (ORNDC), EC 4.1.1.17
   proton + Ornithine => Carbon dioxide + Putrescine  (cytoplasm)
   Genes: HK00_RS14440

5. N-acetyl-g-glutamyl-phosphate reductase (AGPR), EC 1.2.1.38
   2-acetamido-5-oxopentanoate + Nicotinamide adenine dinucleotide phosphate + hydrogenphosphate <=> N-acetyl-L-gamma-glutamyl phosphate(3-) + proton + Nicotinamide adenine dinucleotide phosphate - reduced  (cytoplasm)
   Genes: 1001727.3.1589_5.peg

6. L-Glutamate 5-Semialdehyde Dehydratase (Spontaneous) (G5SADs)
   L-Glutamate 5-semialdehyde => 1-Pyrroline-5-carboxylate + Water + proton  (cytoplasm)